# Cardiolipin Biosynthesis CL(8:0/13:0/14:0/i-15:0) (SMP0668797)

Organism: Rattus norvegicus
Category: Metabolite Pathway / Metabolic
Propagated by homology from SMP0227562

## Description
Cardiolipin (CL) is an important component of the inner mitochondrial membrane where it constitutes about 20% of the total lipid composition. It is essential for the optimal function of numerous enzymes that are involved in mitochondrial energy metabolism (Wikipedia). Cardiolipin biosynthesis occurs mainly in the mitochondria, but there also exists an alternative synthesis route for CDP-diacylglycerol that takes place in the endoplasmic reticulum. This second route may supplement this pathway. All membrane-localized enzymes are coloured dark green in the image. First, dihydroxyacetone phosphate (or glycerone phosphate) from glycolysis is used by the cytosolic enzyme glycerol-3-phosphate dehydrogenase [NAD(+)] to synthesize sn-glycerol 3-phosphate. Second, the mitochondrial outer membrane enzyme glycerol-3-phosphate acyltransferase esterifies an acyl-group to the sn-1 position of sn-glycerol 3-phosphate to form 1-acyl-sn-glycerol 3-phosphate (lysophosphatidic acid or LPA). Third, the enzyme 1-acyl-sn-glycerol-3-phosphate acyltransferase converts LPA into phosphatidic acid (PA or 1,2-diacyl-sn-glycerol 3-phosphate) by esterifying an acyl-group to the sn-2 position of the glycerol backbone. PA is then transferred to the inner mitochondrial membrane to continue cardiolipin synthesis. Fourth, magnesium-dependent phosphatidate cytidylyltransferase catalyzes the conversion of PA into CDP-diacylglycerol. Fifth, CDP-diacylglycerol--glycerol-3-phosphate 3-phosphatidyltransferase synthesizes phosphatidylglycerophosphate (PGP). Sixth, phosphatidylglycerophosphatase and protein-tyrosine phosphatase dephosphorylates PGP to form phosphatidylglycerol (PG). Last, cardiolipin synthase catalyzes the synthesis of cardiolipin by transferring a phosphatidyl group from a second CDP-diacylglycerol to PG. It requires a divalent metal cation cofactor.

## References
PMID 15057822, PMID 22673903, PMID 15489334, PMID 15632090